A KEGG organism pathway
Organism: Bordetella genomosp. 8 (Prokaryotes > Bacteria > Betaproteobacteria > Bordetella)
The steps and any description are KEGG's general ones. This genome's genes are matched to them by orthology.

## Reaction sequence 1
1) Pyruvate => (S)-2-Acetolactate. (S)-2-Acetolactate + CO2 <=> 2 Pyruvate (R00226, EC 2.2.1.6). Catalysed by acetolactate synthase I/II/III large subunit: CAL12_00445, CAL12_05345, CAL12_05820, CAL12_09045, CAL12_15795, CAL12_20945, CAL12_22345; acetolactate synthase I/III small subunit: CAL12_20940.
2) (S)-2-Acetolactate <=> 3-Hydroxy-3-methyl-2-oxobutanoic acid (R05071, EC 1.1.1.86). Catalysed by ketol-acid reductoisomerase: CAL12_20935.
3) 3-Hydroxy-3-methyl-2-oxobutanoic acid => (R)-2,3-Dihydroxy-3-methylbutanoate. (R)-2,3-Dihydroxy-3-methylbutanoate + NADP+ <=> 3-Hydroxy-3-methyl-2-oxobutanoic acid + NADPH + H+ (R04440, EC 1.1.1.86). Catalysed by ketol-acid reductoisomerase: CAL12_20935.
- Alternative to steps 2-3: (S)-2-Acetolactate => (R)-2,3-Dihydroxy-3-methylbutanoate. (R)-2,3-Dihydroxy-3-methylbutanoate + NADP+ <=> (S)-2-Acetolactate + NADPH + H+ (R04439, EC 1.1.1.86). Catalysed by ketol-acid reductoisomerase: CAL12_20935.
4) (R)-2,3-Dihydroxy-3-methylbutanoate => 3-Methyl-2-oxobutanoic acid. (R)-2,3-Dihydroxy-3-methylbutanoate <=> 3-Methyl-2-oxobutanoic acid + H2O (R04441, EC 4.2.1.9). Catalysed by dihydroxy-acid dehydratase: CAL12_01890, CAL12_22535.
5) 3-Methyl-2-oxobutanoic acid <=> L-Valine. L-Valine + 2-Oxoglutarate <=> 3-Methyl-2-oxobutanoic acid + L-Glutamate (R01214, EC 2.6.1.42). Catalysed by branched-chain amino acid aminotransferase: CAL12_05700.
6) New starting compound: 2-Oxobutanoate => (S)-2-Aceto-2-hydroxybutanoate. Pyruvate + 2-Oxobutanoate <=> (S)-2-Aceto-2-hydroxybutanoate + CO2 (R08648, EC 2.2.1.6). Catalysed by acetolactate synthase I/II/III large subunit: CAL12_00445, CAL12_05345, CAL12_05820, CAL12_09045, CAL12_15795, CAL12_20945, CAL12_22345; acetolactate synthase I/III small subunit: CAL12_20940.
7) (S)-2-Aceto-2-hydroxybutanoate <=> (R)-3-Hydroxy-3-methyl-2-oxopentanoate (R05069, EC 1.1.1.86). Catalysed by ketol-acid reductoisomerase: CAL12_20935.
8) (R)-3-Hydroxy-3-methyl-2-oxopentanoate => (R)-2,3-Dihydroxy-3-methylpentanoate. (R)-2,3-Dihydroxy-3-methylpentanoate + NADP+ <=> (R)-3-Hydroxy-3-methyl-2-oxopentanoate + NADPH + H+ (R05068, EC 1.1.1.86). Catalysed by ketol-acid reductoisomerase: CAL12_20935.
9) (R)-2,3-Dihydroxy-3-methylpentanoate => (S)-3-Methyl-2-oxopentanoic acid. (R)-2,3-Dihydroxy-3-methylpentanoate <=> (S)-3-Methyl-2-oxopentanoic acid + H2O (R05070, EC 4.2.1.9). Catalysed by dihydroxy-acid dehydratase: CAL12_01890, CAL12_22535.
10) (S)-3-Methyl-2-oxopentanoic acid <=> L-Isoleucine. L-Isoleucine + 2-Oxoglutarate <=> (S)-3-Methyl-2-oxopentanoic acid + L-Glutamate (R02199, EC 2.6.1.42). Catalysed by branched-chain amino acid aminotransferase: CAL12_05700.

## Reaction sequence 2
1) L-Aspartate => 4-Phospho-L-aspartate. ATP + L-Aspartate <=> ADP + 4-Phospho-L-aspartate (R00480, EC 2.7.2.4). Catalysed by aspartate kinase: CAL12_07630.
2) 4-Phospho-L-aspartate => L-Aspartate 4-semialdehyde. L-Aspartate 4-semialdehyde + Orthophosphate + NADP+ <=> 4-Phospho-L-aspartate + NADPH + H+ (R02291, EC 1.2.1.11). Catalysed by aspartate-semialdehyde dehydrogenase: CAL12_09680.
3) L-Aspartate 4-semialdehyde => (2S,4S)-4-Hydroxy-2,3,4,5-tetrahydrodipicolinate. L-Aspartate 4-semialdehyde + Pyruvate <=> (2S,4S)-4-Hydroxy-2,3,4,5-tetrahydrodipicolinate + H2O (R10147, EC 4.3.3.7). Catalysed by 4-hydroxy-tetrahydrodipicolinate synthase: CAL12_06170, CAL12_07395, CAL12_10565, CAL12_21660, CAL12_21775, CAL12_23390, CAL12_24125, CAL12_27090.
4) (2S,4S)-4-Hydroxy-2,3,4,5-tetrahydrodipicolinate => 2,3,4,5-Tetrahydrodipicolinate. 2,3,4,5-Tetrahydrodipicolinate + NAD+ + H2O <=> (2S,4S)-4-Hydroxy-2,3,4,5-tetrahydrodipicolinate + NADH + H+ (R04198, EC 1.17.1.8). Catalysed by 4-hydroxy-tetrahydrodipicolinate reductase: CAL12_06195. Alternatively: 2,3,4,5-Tetrahydrodipicolinate + NADP+ + H2O <=> (2S,4S)-4-Hydroxy-2,3,4,5-tetrahydrodipicolinate + NADPH + H+ (R04199, EC 1.17.1.8). Catalysed by 4-hydroxy-tetrahydrodipicolinate reductase: CAL12_06195.
5) 2,3,4,5-Tetrahydrodipicolinate => N-Succinyl-2-L-amino-6-oxoheptanedioate. Succinyl-CoA + 2,3,4,5-Tetrahydrodipicolinate + H2O <=> CoA + N-Succinyl-2-L-amino-6-oxoheptanedioate (R04365, EC 2.3.1.117). Catalysed by 2,3,4,5-tetrahydropyridine-2,6-dicarboxylate N-succinyltransferase: CAL12_17240.
6) N-Succinyl-2-L-amino-6-oxoheptanedioate => N-Succinyl-LL-2,6-diaminoheptanedioate. N-Succinyl-LL-2,6-diaminoheptanedioate + 2-Oxoglutarate <=> N-Succinyl-2-L-amino-6-oxoheptanedioate + L-Glutamate (R04475, EC 2.6.1.17). Catalysed by acetylornithine/N-succinyldiaminopimelate aminotransferase: CAL12_00520; N-succinyldiaminopimelate aminotransferase: CAL12_17235.
7) N-Succinyl-LL-2,6-diaminoheptanedioate => LL-2,6-Diaminoheptanedioate. N-Succinyl-LL-2,6-diaminoheptanedioate + H2O <=> Succinate + LL-2,6-Diaminoheptanedioate (R02734, EC 3.5.1.18). Catalysed by succinyl-diaminopimelate desuccinylase: CAL12_17245.
8) LL-2,6-Diaminoheptanedioate <=> meso-2,6-Diaminoheptanedioate (R02735, EC 5.1.1.7). Catalysed by diaminopimelate epimerase: CAL12_26695.
9) meso-2,6-Diaminoheptanedioate => L-Lysine. meso-2,6-Diaminoheptanedioate <=> L-Lysine + CO2 (R00451, EC 4.1.1.20). Catalysed by diaminopimelate decarboxylase: CAL12_27445.

## Reaction sequence 3
1) 5-Phospho-alpha-D-ribose 1-diphosphate => 1-(5-Phospho-D-ribosyl)-ATP. 1-(5-Phospho-D-ribosyl)-ATP + Diphosphate <=> ATP + 5-Phospho-alpha-D-ribose 1-diphosphate (R01071, EC 2.4.2.17). Catalysed by ATP phosphoribosyltransferase: CAL12_00845; ATP phosphoribosyltransferase regulatory subunit: CAL12_09270.
2) 1-(5-Phospho-D-ribosyl)-ATP => Phosphoribosyl-AMP. 1-(5-Phospho-D-ribosyl)-ATP + H2O <=> Phosphoribosyl-AMP + Diphosphate (R04035, EC 3.6.1.31). Catalysed by phosphoribosyl-ATP pyrophosphohydrolase: CAL12_00805.
3) Phosphoribosyl-AMP => 5-(5-Phospho-D-ribosylaminoformimino)-1-(5-phosphoribosyl)-imidazole-4-carboxamide. Phosphoribosyl-AMP + H2O <=> 5-(5-Phospho-D-ribosylaminoformimino)-1-(5-phosphoribosyl)-imidazole-4-carboxamide (R04037, EC 3.5.4.19). Catalysed by phosphoribosyl-AMP cyclohydrolase: hisI (CAL12_00810).
4) 5-(5-Phospho-D-ribosylaminoformimino)-1-(5-phosphoribosyl)-imidazole-4-carboxamide <=> N-(5'-Phospho-D-1'-ribulosylformimino)-5-amino-1-(5''-phospho-D-ribosyl)-4-imidazolecarboxamide (R04640, EC 5.3.1.16). Catalysed by phosphoribosylformimino-5-aminoimidazole carboxamide ribotide isomerase: CAL12_00820.
5) N-(5'-Phospho-D-1'-ribulosylformimino)-5-amino-1-(5''-phospho-D-ribosyl)-4-imidazolecarboxamide => D-erythro-1-(Imidazol-4-yl)glycerol 3-phosphate. N-(5'-Phospho-D-1'-ribulosylformimino)-5-amino-1-(5''-phospho-D-ribosyl)-4-imidazolecarboxamide + L-Glutamine <=> D-erythro-1-(Imidazol-4-yl)glycerol 3-phosphate + 1-(5'-Phosphoribosyl)-5-amino-4-imidazolecarboxamide + L-Glutamate (R04558, EC 4.3.2.10). Catalysed by imidazole glycerol-phosphate synthase subunit HisF: CAL12_00815; imidazole glycerol-phosphate synthase subunit HisH: CAL12_00825.
6) D-erythro-1-(Imidazol-4-yl)glycerol 3-phosphate => 3-(Imidazol-4-yl)-2-oxopropyl phosphate. D-erythro-1-(Imidazol-4-yl)glycerol 3-phosphate <=> 3-(Imidazol-4-yl)-2-oxopropyl phosphate + H2O (R03457, EC 4.2.1.19). Catalysed by imidazoleglycerol-phosphate dehydratase: CAL12_00830.
7) 3-(Imidazol-4-yl)-2-oxopropyl phosphate => L-Histidinol phosphate. L-Histidinol phosphate + 2-Oxoglutarate <=> 3-(Imidazol-4-yl)-2-oxopropyl phosphate + L-Glutamate (R03243, EC 2.6.1.9). Catalysed by histidinol-phosphate aminotransferase: CAL12_00835, CAL12_03680, CAL12_09245, CAL12_18935.
8) L-Histidinol phosphate => L-Histidinol. L-Histidinol phosphate + H2O <=> L-Histidinol + Orthophosphate (R03013, EC 3.1.3.15). Catalysed by histidinol-phosphatase: CAL12_06380.
9) L-Histidinol => L-Histidinal. L-Histidinol + NAD+ <=> L-Histidinal + NADH + H+ (R03012, EC 1.1.1.23). Catalysed by histidinol dehydrogenase: CAL12_00840.
10) L-Histidinal => L-Histidine. L-Histidinal + H2O + NAD+ <=> L-Histidine + NADH + H+ (R01163, EC 1.1.1.23). Catalysed by histidinol dehydrogenase: CAL12_00840.

## Reaction sequence 4
1) Phosphoenolpyruvate + D-Erythrose 4-phosphate => 2-Dehydro-3-deoxy-D-arabino-heptonate 7-phosphate. Phosphoenolpyruvate + D-Erythrose 4-phosphate + H2O <=> 2-Dehydro-3-deoxy-D-arabino-heptonate 7-phosphate + Orthophosphate (R01826, EC 2.5.1.54). Catalysed by 3-deoxy-7-phosphoheptulonate synthase: CAL12_17775, CAL12_18995.
2) 2-Dehydro-3-deoxy-D-arabino-heptonate 7-phosphate => 3-Dehydroquinate. 2-Dehydro-3-deoxy-D-arabino-heptonate 7-phosphate <=> 3-Dehydroquinate + Orthophosphate (R03083, EC 4.2.3.4). Catalysed by 3-dehydroquinate synthase: CAL12_27420.
3) 3-Dehydroquinate => 3-Dehydroshikimate. 3-Dehydroquinate <=> 3-Dehydroshikimate + H2O (R03084, EC 4.2.1.10). Catalysed by 3-dehydroquinate dehydratase II: CAL12_14435, CAL12_24875.
4) 3-Dehydroshikimate => Shikimate. Shikimate + NADP+ <=> 3-Dehydroshikimate + NADPH + H+ (R02413, EC 1.1.1.25). Catalysed by shikimate dehydrogenase: CAL12_24930.
5) Shikimate => Shikimate 3-phosphate. ATP + Shikimate <=> ADP + Shikimate 3-phosphate (R02412, EC 2.7.1.71). Catalysed by shikimate kinase: CAL12_27425.
6) Shikimate 3-phosphate => 5-O-(1-Carboxyvinyl)-3-phosphoshikimate. Phosphoenolpyruvate + Shikimate 3-phosphate <=> Orthophosphate + 5-O-(1-Carboxyvinyl)-3-phosphoshikimate (R03460, EC 2.5.1.19). Catalysed by 3-phosphoshikimate 1-carboxyvinyltransferase: CAL12_18925.
7) 5-O-(1-Carboxyvinyl)-3-phosphoshikimate => Chorismate. 5-O-(1-Carboxyvinyl)-3-phosphoshikimate <=> Chorismate + Orthophosphate (R01714, EC 4.2.3.5). Catalysed by chorismate synthase: CAL12_09655.

## Reaction sequence 5
1) Chorismate => Anthranilate. Chorismate + Ammonia <=> Anthranilate + Pyruvate + H2O (R00985, EC 4.1.3.27). Catalysed by anthranilate synthase component I: CAL12_26105; anthranilate synthase component II: CAL12_26110. Alternatively: Chorismate + L-Glutamine <=> Anthranilate + Pyruvate + L-Glutamate (R00986, EC 4.1.3.27). Catalysed by anthranilate synthase component I: CAL12_26105; anthranilate synthase component II: CAL12_26110.
2) Anthranilate => N-(5-Phospho-D-ribosyl)anthranilate. N-(5-Phospho-D-ribosyl)anthranilate + Diphosphate <=> Anthranilate + 5-Phospho-alpha-D-ribose 1-diphosphate (R01073, EC 2.4.2.18). Catalysed by anthranilate phosphoribosyltransferase: CAL12_26115.
3) N-(5-Phospho-D-ribosyl)anthranilate <=> 1-(2-Carboxyphenylamino)-1-deoxy-D-ribulose 5-phosphate (R03509, EC 5.3.1.24). Catalysed by phosphoribosylanthranilate isomerase: CAL12_09695.
4) 1-(2-Carboxyphenylamino)-1-deoxy-D-ribulose 5-phosphate => Indoleglycerol phosphate. 1-(2-Carboxyphenylamino)-1-deoxy-D-ribulose 5-phosphate <=> Indoleglycerol phosphate + CO2 + H2O (R03508, EC 4.1.1.48). Catalysed by indole-3-glycerol phosphate synthase: trpC (CAL12_26120).
5) Indoleglycerol phosphate => L-Tryptophan. L-Serine + Indoleglycerol phosphate <=> L-Tryptophan + D-Glyceraldehyde 3-phosphate + H2O (R02722, EC 4.2.1.20). Catalysed by tryptophan synthase alpha chain: CAL12_08265; tryptophan synthase beta chain: CAL12_08260.

## Reaction sequence 6
1) L-Glutamate => N-Acetyl-L-glutamate. Acetyl-CoA + L-Glutamate <=> CoA + N-Acetyl-L-glutamate (R00259, EC 2.3.1.1). Catalysed by glutamate N-acetyltransferase / amino-acid N-acetyltransferase: CAL12_25075; amino-acid N-acetyltransferase: CAL12_18010.
2) N-Acetyl-L-glutamate => N-Acetyl-L-glutamate 5-phosphate. ATP + N-Acetyl-L-glutamate <=> ADP + N-Acetyl-L-glutamate 5-phosphate (R02649, EC 2.7.2.8). Catalysed by acetylglutamate kinase: CAL12_26160.
3) N-Acetyl-L-glutamate 5-phosphate => N-Acetyl-L-glutamate 5-semialdehyde. N-Acetyl-L-glutamate 5-semialdehyde + Orthophosphate + NADP+ <=> N-Acetyl-L-glutamate 5-phosphate + NADPH + H+ (R03443, EC 1.2.1.38). Catalysed by N-acetyl-gamma-glutamyl-phosphate reductase: CAL12_24740.
4) N-Acetyl-L-glutamate 5-semialdehyde => N-Acetylornithine. N-Acetylornithine + 2-Oxoglutarate <=> N-Acetyl-L-glutamate 5-semialdehyde + L-Glutamate (R02283, EC 2.6.1.11). Catalysed by acetylornithine/N-succinyldiaminopimelate aminotransferase: CAL12_00520.
5) N-Acetylornithine => L-Ornithine. N-Acetylornithine + H2O <=> Acetate + L-Ornithine (R00669, EC 3.5.1.16). Catalysed by acetylornithine deacetylase: CAL12_08255, CAL12_14500. Alternatively: N-Acetylornithine + L-Glutamate <=> L-Ornithine + N-Acetyl-L-glutamate (R02282, EC 2.3.1.35). Catalysed by glutamate N-acetyltransferase / amino-acid N-acetyltransferase: CAL12_25075.

## Reaction sequence 7
1) Glycerone phosphate <=> D-Glyceraldehyde 3-phosphate. D-Glyceraldehyde 3-phosphate <=> Glycerone phosphate (R01015, EC 5.3.1.1). Catalysed by triosephosphate isomerase (TIM): CAL12_20040.
2) D-Glyceraldehyde 3-phosphate <=> 3-Phospho-D-glyceroyl phosphate. D-Glyceraldehyde 3-phosphate + Orthophosphate + NAD+ <=> 3-Phospho-D-glyceroyl phosphate + NADH + H+ (R01061, EC 1.2.1.12). Catalysed by glyceraldehyde 3-phosphate dehydrogenase (phosphorylating): CAL12_05015.
3) 3-Phospho-D-glyceroyl phosphate <=> 3-Phospho-D-glycerate. ATP + 3-Phospho-D-glycerate <=> ADP + 3-Phospho-D-glyceroyl phosphate (R01512, EC 2.7.2.3). Catalysed by phosphoglycerate kinase: CAL12_05020.
4) 3-Phospho-D-glycerate <=> 2-Phospho-D-glycerate. 2-Phospho-D-glycerate <=> 3-Phospho-D-glycerate (R01518, EC 5.4.2.11). Catalysed by 2,3-bisphosphoglycerate-dependent phosphoglycerate mutase: gpmA (CAL12_26190); 2,3-bisphosphoglycerate-dependent phosphoglycerate mutase: CAL12_06520.
5) 2-Phospho-D-glycerate <=> Phosphoenolpyruvate. 2-Phospho-D-glycerate <=> Phosphoenolpyruvate + H2O (R00658, EC 4.2.1.11). Catalysed by enolase 1/2/3: CAL12_08650.
6) Phosphoenolpyruvate => Pyruvate. ATP + Pyruvate <=> ADP + Phosphoenolpyruvate (R00200, EC 2.7.1.40). Catalysed by pyruvate kinase: CAL12_06310.

## Reaction sequence 8
1) L-Aspartate => 4-Phospho-L-aspartate. Reaction R00480 (CAL12_07630), as in step 1 of reaction sequence 2.
2) 4-Phospho-L-aspartate => L-Aspartate 4-semialdehyde. Reaction R02291 (CAL12_09680), as in step 2 of reaction sequence 2.
3) L-Aspartate 4-semialdehyde => L-Homoserine. L-Homoserine + NAD+ <=> L-Aspartate 4-semialdehyde + NADH + H+ (R01773, EC 1.1.1.3). Catalysed by homoserine dehydrogenase: CAL12_18220. Alternatively: L-Homoserine + NADP+ <=> L-Aspartate 4-semialdehyde + NADPH + H+ (R01775, EC 1.1.1.3). Catalysed by homoserine dehydrogenase: CAL12_18220.
4) L-Homoserine => O-Phospho-L-homoserine. ATP + L-Homoserine <=> ADP + O-Phospho-L-homoserine (R01771, EC 2.7.1.39). Catalysed by homoserine kinase type II: CAL12_09605.
5) O-Phospho-L-homoserine => L-Threonine. O-Phospho-L-homoserine + H2O <=> L-Threonine + Orthophosphate (R01466, EC 4.2.3.1). Catalysed by threonine synthase: CAL12_18215.

## Reaction sequence 9
1) D-Fructose 6-phosphate + D-Glyceraldehyde 3-phosphate <=> D-Erythrose 4-phosphate + D-Xylulose 5-phosphate (R01067, EC 2.2.1.1). Catalysed by transketolase: CAL12_05010, CAL12_22835, CAL12_26865, CAL12_26870.
2) D-Erythrose 4-phosphate + D-Fructose 6-phosphate <=> Sedoheptulose 7-phosphate + D-Glyceraldehyde 3-phosphate. Sedoheptulose 7-phosphate + D-Glyceraldehyde 3-phosphate <=> D-Erythrose 4-phosphate + D-Fructose 6-phosphate (R08575, EC 2.2.1.2). Catalysed by transaldolase / glucose-6-phosphate isomerase: CAL12_22840.
3) Sedoheptulose 7-phosphate + D-Glyceraldehyde 3-phosphate <=> D-Ribose 5-phosphate + D-Xylulose 5-phosphate (R01641, EC 2.2.1.1). Catalysed by transketolase: CAL12_05010, CAL12_22835, CAL12_26865, CAL12_26870.
4) D-Xylulose 5-phosphate <=> D-Ribulose 5-phosphate. D-Ribulose 5-phosphate <=> D-Xylulose 5-phosphate (R01529, EC 5.1.3.1). Catalysed by ribulose-phosphate 3-epimerase: CAL12_26095.
5) D-Ribulose 5-phosphate <=> D-Ribose 5-phosphate. D-Ribose 5-phosphate <=> D-Ribulose 5-phosphate (R01056, EC 5.3.1.6). Catalysed by ribose 5-phosphate isomerase A: CAL12_18025.

## Reaction sequence 10
1) 3-Phospho-D-glycerate <=> 3-Phosphonooxypyruvate. 3-Phospho-D-glycerate + NAD+ <=> 3-Phosphonooxypyruvate + NADH + H+ (R01513, EC 1.1.1.95). Catalysed by D-3-phosphoglycerate dehydrogenase / 2-oxoglutarate reductase: CAL12_04090, CAL12_13400, CAL12_14800, CAL12_18200, CAL12_18810, CAL12_24055, CAL12_25610.
2) 3-Phosphonooxypyruvate <=> O-Phospho-L-serine. O-Phospho-L-serine + 2-Oxoglutarate <=> 3-Phosphonooxypyruvate + L-Glutamate (R04173, EC 2.6.1.52). Catalysed by phosphoserine aminotransferase: CAL12_18945.
3) O-Phospho-L-serine => L-Serine. O-Phospho-L-serine + H2O <=> L-Serine + Orthophosphate (R00582, EC 3.1.3.3). Catalysed by phosphoserine phosphatase: CAL12_19615.

## Reaction sequence 11
1) Chorismate <=> Prephenate (R01715, EC 5.4.99.5). Catalysed by chorismate mutase / prephenate dehydratase: CAL12_18940.
2) Prephenate => Phenylpyruvate. Prephenate <=> Phenylpyruvate + H2O + CO2 (R01373, EC 4.2.1.51, 4.2.1.91). Catalysed by cyclohexadienyl dehydratase: CAL12_04895; chorismate mutase / prephenate dehydratase: CAL12_18940.
3) Phenylpyruvate => L-Phenylalanine. L-Phenylalanine + 2-Oxoglutarate <=> Phenylpyruvate + L-Glutamate (R00694, EC 2.6.1.1, 2.6.1.57, 2.6.1.9). Catalysed by aspartate aminotransferase: CAL12_07185, CAL12_11275; histidinol-phosphate aminotransferase: CAL12_00835, CAL12_03680, CAL12_09245, CAL12_18935; aromatic-amino-acid transaminase: CAL12_17190.

## Reaction sequence 12
1) Chorismate => Prephenate. Reaction R01715 (CAL12_18940), as in step 1 of reaction sequence 11.
2) Prephenate => 3-(4-Hydroxyphenyl)pyruvate. Prephenate + NAD+ <=> 3-(4-Hydroxyphenyl)pyruvate + CO2 + NADH + H+ (R01728, EC 1.3.1.12). Catalysed by prephenate dehydrogenase: CAL12_18930.
3) 3-(4-Hydroxyphenyl)pyruvate => L-Tyrosine. L-Tyrosine + 2-Oxoglutarate <=> 3-(4-Hydroxyphenyl)pyruvate + L-Glutamate (R00734, EC 2.6.1.1, 2.6.1.57, 2.6.1.9). Catalysed by aspartate aminotransferase: CAL12_07185, CAL12_11275; histidinol-phosphate aminotransferase: CAL12_00835, CAL12_03680, CAL12_09245, CAL12_18935; aromatic-amino-acid transaminase: CAL12_17190.

## Reaction sequence 13
1) Oxaloacetate + Acetyl-CoA => Citrate. Citrate + CoA <=> Acetyl-CoA + H2O + Oxaloacetate (R00351, EC 2.3.3.1, 2.3.3.5). Catalysed by citrate synthase: CAL12_04520, CAL12_13275, CAL12_13935, CAL12_19240, CAL12_21750, CAL12_24165, CAL12_24605; 2-methylcitrate synthase: CAL12_19290.
2) Citrate => Isocitrate. Citrate <=> cis-Aconitate + H2O (R01325, EC 4.2.1.3). Catalysed by aconitate hydratase: CAL12_04540, CAL12_08165; aconitate hydratase 2 / 2-methylisocitrate dehydratase: CAL12_19405; aconitate hydratase A / 2-methylisocitrate dehydratase: CAL12_04540, CAL12_08165, CAL12_22885. Then: Isocitrate <=> cis-Aconitate + H2O (R01900, EC 4.2.1.3). Catalysed by aconitate hydratase: CAL12_04540, CAL12_08165; aconitate hydratase 2 / 2-methylisocitrate dehydratase: CAL12_19405; aconitate hydratase A / 2-methylisocitrate dehydratase: CAL12_04540, CAL12_08165, CAL12_22885. Alternatively: Citrate <=> Isocitrate (R01324, EC 4.2.1.3). Catalysed by aconitate hydratase: CAL12_04540, CAL12_08165; aconitate hydratase 2 / 2-methylisocitrate dehydratase: CAL12_19405; aconitate hydratase A / 2-methylisocitrate dehydratase: CAL12_04540, CAL12_08165, CAL12_22885.
3) Isocitrate => 2-Oxoglutarate. Isocitrate + NADP+ <=> Oxalosuccinate + NADPH + H+ (R01899, EC 1.1.1.42). Catalysed by isocitrate dehydrogenase: CAL12_01480, CAL12_21675. Then: Oxalosuccinate <=> 2-Oxoglutarate + CO2 (R00268, EC 1.1.1.42). Catalysed by isocitrate dehydrogenase: CAL12_01480, CAL12_21675. Alternatively: Isocitrate + NADP+ <=> 2-Oxoglutarate + CO2 + NADPH + H+ (R00267, EC 1.1.1.42). Catalysed by isocitrate dehydrogenase: CAL12_01480, CAL12_21675.

## Reaction sequence 14
1) L-Glutamate => L-Glutamyl 5-phosphate. ATP + L-Glutamate <=> ADP + L-Glutamyl 5-phosphate (R00239, EC 2.7.2.11). Catalysed by glutamate 5-kinase: CAL12_01770.
2) L-Glutamyl 5-phosphate => L-Glutamate 5-semialdehyde. L-Glutamate 5-semialdehyde + Orthophosphate + NADP+ <=> L-Glutamyl 5-phosphate + NADPH + H+ (R03313, EC 1.2.1.41). Catalysed by glutamate-5-semialdehyde dehydrogenase: CAL12_08715.
3) L-Glutamate 5-semialdehyde => (S)-1-Pyrroline-5-carboxylate. L-Glutamate 5-semialdehyde <=> (S)-1-Pyrroline-5-carboxylate + H2O (R03314). Non-enzymatic.
4) (S)-1-Pyrroline-5-carboxylate => L-Proline. L-Proline + NADP+ <=> (S)-1-Pyrroline-5-carboxylate + NADPH + H+ (R01251, EC 1.5.1.2). Catalysed by pyrroline-5-carboxylate reductase: CAL12_15510, CAL12_20725.

## Reaction sequence 15
1) Carbamoyl phosphate + L-Ornithine => L-Citrulline. Carbamoyl phosphate + L-Ornithine <=> Orthophosphate + L-Citrulline (R01398, EC 2.1.3.3). Catalysed by ornithine carbamoyltransferase: CAL12_17515.
2) L-Citrulline + L-Aspartate => N-(L-Arginino)succinate. ATP + L-Citrulline + L-Aspartate <=> AMP + Diphosphate + N-(L-Arginino)succinate (R01954, EC 6.3.4.5). Catalysed by argininosuccinate synthase: CAL12_17525.
3) N-(L-Arginino)succinate => L-Arginine + Fumarate. N-(L-Arginino)succinate <=> Fumarate + L-Arginine (R01086, EC 4.3.2.1). Catalysed by argininosuccinate lyase: CAL12_04160, CAL12_12935, CAL12_15945, CAL12_24375.

## Reaction sequence 16 (genes listed for only part of it)
1) L-Aspartate => 4-Phospho-L-aspartate. Reaction R00480 (CAL12_07630), as in step 1 of reaction sequence 2.
2) 4-Phospho-L-aspartate => L-Aspartate 4-semialdehyde. Reaction R02291 (CAL12_09680), as in step 2 of reaction sequence 2.
3) L-Aspartate 4-semialdehyde => L-Homoserine. Reaction R01773 (CAL12_18220), as in step 3 of reaction sequence 8. Alternatively: Reaction R01775 (CAL12_18220), as in step 3 of reaction sequence 8.
4) L-Homoserine => O-Succinyl-L-homoserine. Succinyl-CoA + L-Homoserine <=> CoA + O-Succinyl-L-homoserine (R01777, EC 2.3.1.46). Catalysed by homoserine O-acetyltransferase/O-succinyltransferase: CAL12_25360.
5) O-Succinyl-L-homoserine => L-Cystathionine. Reaction R03260. No gene is listed for this step.
6) From the product of step 3: L-Homoserine => O-Phospho-L-homoserine. Reaction R01771 (CAL12_09605), as in step 4 of reaction sequence 8.
7) O-Phospho-L-homoserine => L-Cystathionine. Reaction R13363. No gene is listed for this step.
8) L-Cystathionine => L-Homocysteine. L-Cystathionine + H2O <=> L-Homocysteine + Ammonia + Pyruvate (R01286, EC 4.4.1.13). Catalysed by cysteine-S-conjugate beta-lyase: CAL12_00555, CAL12_07475, CAL12_26295.
9) L-Homocysteine => L-Methionine. 5-Methyltetrahydrofolate + L-Homocysteine <=> Tetrahydrofolate + L-Methionine (R00946, EC 2.1.1.13). Catalysed by 5-methyltetrahydrofolate--homocysteine methyltransferase: CAL12_25535. Alternatively: 5-Methyltetrahydropteroyltri-L-glutamate + L-Homocysteine <=> Tetrahydropteroyltri-L-glutamate + L-Methionine (R04405, EC 2.1.1.14). Catalysed by 5-methyltetrahydropteroyltriglutamate--homocysteine methyltransferase: CAL12_09490, CAL12_13555.

## Reaction sequence 17 (genes listed for only part of it)
1) Pyruvate => (R)-2-Methylmalate. Reaction R07399. No gene is listed for this step.
2) (R)-2-Methylmalate => 2-Methylmaleate. (R)-2-Methylmalate <=> 2-Methylmaleate + H2O (R03896, EC 4.2.1.35). Catalysed by 3-isopropylmalate/(R)-2-methylmalate dehydratase large subunit: CAL12_01270, CAL12_07730, CAL12_09665, CAL12_12670, CAL12_13615, CAL12_21870, CAL12_25405, CAL12_26645; 3-isopropylmalate/(R)-2-methylmalate dehydratase small subunit: CAL12_01265, CAL12_07735, CAL12_09670, CAL12_12675, leuD (CAL12_13610), CAL12_25400, CAL12_26640.
3) 2-Methylmaleate => D-erythro-3-Methylmalate. 2-Methylmaleate + H2O <=> D-erythro-3-Methylmalate (R03898, EC 4.2.1.35). Catalysed by 3-isopropylmalate/(R)-2-methylmalate dehydratase large subunit: CAL12_01270, CAL12_07730, CAL12_09665, CAL12_12670, CAL12_13615, CAL12_21870, CAL12_25405, CAL12_26645; 3-isopropylmalate/(R)-2-methylmalate dehydratase small subunit: CAL12_01265, CAL12_07735, CAL12_09670, CAL12_12675, leuD, CAL12_25400, CAL12_26640.
4) D-erythro-3-Methylmalate => 2-Oxobutanoate. 2-Oxobutanoate + CO2 + NADH + H+ <=> D-erythro-3-Methylmalate + NAD+ (R00994, EC 1.1.1.85). Catalysed by 3-isopropylmalate dehydrogenase: CAL12_09675, CAL12_12550, CAL12_25395.

## Further reactions
- N-Acetyl-L-citrulline => L-Citrulline. N-Acetyl-L-citrulline + H2O <=> Acetate + L-Citrulline (R09107, EC 3.5.1.16). Catalysed by acetylornithine deacetylase: CAL12_08255, CAL12_14500.
- L-Threonine => 2-Oxobutanoate. L-Threonine <=> 2-Oxobutanoate + Ammonia (R00996, EC 4.3.1.19). Catalysed by threonine dehydratase: CAL12_20640, CAL12_20900, CAL12_23785, CAL12_25655.
- L-Methionine => S-Adenosyl-L-methionine. Orthophosphate + Diphosphate + S-Adenosyl-L-methionine <=> ATP + L-Methionine + H2O (R00177, EC 2.5.1.6). Catalysed by S-adenosylmethionine synthetase: CAL12_26680.
- S-Adenosyl-L-homocysteine => S-Ribosyl-L-homocysteine. S-Adenosyl-L-homocysteine + H2O <=> S-Ribosyl-L-homocysteine + Adenine (R00194, EC 3.2.2.9). Catalysed by adenosylhomocysteine nucleosidase: CAL12_02590.
- L-Arginine => L-Ornithine + Urea. L-Arginine + H2O <=> L-Ornithine + Urea (R00551, EC 3.5.3.1). Catalysed by arginase: CAL12_15545.
- (R)-2-Hydroxybutane-1,2,4-tricarboxylate => (Z)-But-1-ene-1,2,4-tricarboxylate. (R)-2-Hydroxybutane-1,2,4-tricarboxylate <=> (Z)-But-1-ene-1,2,4-tricarboxylate + H2O (R03444, EC 4.2.1.114). Catalysed by methanogen homoaconitase small subunit: CAL12_21875.
- (Z)-But-1-ene-1,2,4-tricarboxylate => Homoisocitrate. Homoisocitrate <=> (Z)-But-1-ene-1,2,4-tricarboxylate + H2O (R04371, EC 4.2.1.114). Catalysed by methanogen homoaconitase small subunit: CAL12_21875.
- (R)-2-Hydroxybutane-1,2,4-tricarboxylate <=> Homoisocitrate (R09720, EC 4.2.1.114). Catalysed by methanogen homoaconitase small subunit: CAL12_21875.
- D-Fructose 1,6-bisphosphate <=> D-Glyceraldehyde 3-phosphate. D-Fructose 1,6-bisphosphate <=> Glycerone phosphate + D-Glyceraldehyde 3-phosphate (R01068, EC 4.1.2.13). Catalysed by fructose-bisphosphate aldolase, class II: CAL12_05210.
- Prephenate => L-Arogenate. Oxaloacetate + L-Arogenate <=> L-Aspartate + Prephenate (R01731, EC 2.6.1.57). Catalysed by aromatic-amino-acid transaminase: CAL12_17190.
- L-Arogenate => L-Phenylalanine. L-Arogenate <=> L-Phenylalanine + H2O + CO2 (R00691, EC 4.2.1.51, 4.2.1.91). Catalysed by cyclohexadienyl dehydratase: CAL12_04895; chorismate mutase / prephenate dehydratase: CAL12_18940.
- L-Serine => O-Acetyl-L-serine. L-Serine + Acetyl-CoA <=> O-Acetyl-L-serine + CoA (R00586, EC 2.3.1.30). Catalysed by serine O-acetyltransferase: CAL12_08045.
- D-Ribose 5-phosphate => 5-Phospho-alpha-D-ribose 1-diphosphate. ATP + D-Ribose 5-phosphate <=> AMP + 5-Phospho-alpha-D-ribose 1-diphosphate (R01049, EC 2.7.6.1). Catalysed by ribose-phosphate pyrophosphokinase: CAL12_02800, CAL12_24520.
- L-Aspartate 4-semialdehyde => L-2,4-Diaminobutanoate. L-Glutamate + L-Aspartate 4-semialdehyde <=> 2-Oxoglutarate + L-2,4-Diaminobutanoate (R06977, EC 2.6.1.76). Catalysed by diaminobutyrate-2-oxoglutarate transaminase: CAL12_09095, CAL12_11070.
- 3-Methyl-2-oxobutanoic acid => alpha-Isopropylmalate. alpha-Isopropylmalate + CoA <=> Acetyl-CoA + 3-Methyl-2-oxobutanoic acid + H2O (R01213, EC 2.3.3.13). Catalysed by 2-isopropylmalate synthase: CAL12_00650.
- alpha-Isopropylmalate => (2R,3S)-3-Isopropylmalate. (2R,3S)-3-Isopropylmalate <=> alpha-Isopropylmalate (R10170, EC 4.2.1.33). Catalysed by 3-isopropylmalate/(R)-2-methylmalate dehydratase large subunit: CAL12_01270, CAL12_07730, CAL12_09665, CAL12_12670, CAL12_13615, CAL12_21870, CAL12_25405, CAL12_26645; 3-isopropylmalate/(R)-2-methylmalate dehydratase small subunit: CAL12_01265, CAL12_07735, CAL12_09670, CAL12_12675, leuD, CAL12_25400, CAL12_26640.
- (2R,3S)-3-Isopropylmalate => 4-Methyl-2-oxopentanoate. (2R,3S)-3-Isopropylmalate + NAD+ <=> 4-Methyl-2-oxopentanoate + CO2 + NADH + H+ (R10052, EC 1.1.1.85). Catalysed by 3-isopropylmalate dehydrogenase: CAL12_09675, CAL12_12550, CAL12_25395.
- L-Aspartate <=> Oxaloacetate. L-Aspartate + 2-Oxoglutarate <=> Oxaloacetate + L-Glutamate (R00355, EC 2.6.1.1). Catalysed by aspartate aminotransferase: CAL12_07185, CAL12_11275.
- L-Aspartate => L-Alanine. L-Aspartate <=> L-Alanine + CO2 (R00397, EC 4.1.1.12). Catalysed by aspartate 4-decarboxylase: CAL12_18975.
- L-Glutamate => L-Glutamine. ATP + L-Glutamate + Ammonia <=> ADP + Orthophosphate + L-Glutamine (R00253, EC 6.3.1.2). Catalysed by glutamine synthetase: CAL12_15310, CAL12_27815.
- L-Glutamine => L-Glutamate. 2 L-Glutamate + NADP+ <=> L-Glutamine + 2-Oxoglutarate + NADPH + H+ (R00114, EC 1.4.1.13). Catalysed by glutamate synthase (NADPH) large chain: CAL12_00920; glutamate synthase (NADPH) small chain: gltD (CAL12_00915).
- L-Threonine <=> Glycine. L-Threonine <=> Glycine + Acetaldehyde (R00751, EC 4.1.2.48). Catalysed by threonine aldolase: CAL12_08550.
- Glycine <=> L-Serine. 5,10-Methylenetetrahydrofolate + Glycine + H2O <=> Tetrahydrofolate + L-Serine (R00945, EC 2.1.2.1). Catalysed by glycine hydroxymethyltransferase: glyA (CAL12_24705).
- L-Serine => Pyruvate. L-Serine <=> Pyruvate + Ammonia (R00220, EC 4.3.1.17, 4.3.1.19). Catalysed by L-serine dehydratase: CAL12_06730; threonine dehydratase: CAL12_20640, CAL12_20900, CAL12_23785, CAL12_25655.
- L-Ornithine => L-Proline. L-Ornithine <=> L-Proline + Ammonia (R00671, EC 4.3.1.12). Catalysed by ornithine cyclodeaminase: CAL12_09350.
- (S)-1-Pyrroline-5-carboxylate => L-Proline. L-Proline + NAD+ <=> (S)-1-Pyrroline-5-carboxylate + NADH + H+ (R01248, EC 1.5.1.2). Catalysed by pyrroline-5-carboxylate reductase: CAL12_15510, CAL12_20725.
- O-Acetyl-L-serine => S-Sulfo-L-cysteine. O-Acetyl-L-serine + Thiosulfate <=> S-Sulfo-L-cysteine + Acetate (R03132, EC 2.5.1.144). Catalysed by S-sulfo-L-cysteine synthase (O-acetyl-L-serine-dependent): CAL12_18880.
- L-Histidinol => L-Histidine. L-Histidinol + 2 NAD+ + H2O <=> L-Histidine + 2 NADH + 2 H+ (R01158, EC 1.1.1.23). Catalysed by histidinol dehydrogenase: CAL12_00840.
- L-Leucine <=> 4-Methyl-2-oxopentanoate. L-Leucine + 2-Oxoglutarate <=> 4-Methyl-2-oxopentanoate + L-Glutamate (R01090, EC 2.6.1.42). Catalysed by branched-chain amino acid aminotransferase: CAL12_05700.

The pathway described above: Biosynthesis of amino acids - Bordetella genomosp. 8
KEGG pathway bgv01230
Class: Pathway map

This map presents a modular architecture of the biosynthesis pathways of twenty amino acids, which may be viewed as consisting of the core part and its extensions. The core part is the KEGG module for conversion of three-carbon compounds from glyceraldehyde-3P to pyruvate, together with the pathways around serine and glycine. This KEGG module is the most conserved one in the KEGG MODULE database and is found in almost all the completely sequenced genomes. The extensions are the pathways containing the reaction modules RM001, RM033, RM032, and RM002 for biosynthesis of branched-chain amino acids (left) and basic amino acids (bottom), and the pathways for biosynthesis of histidine and aromatic amino acids (top right). It is interesting to note that the so-called essential amino acids that cannot be synthesized in human and other organisms generally appear in these extensions. Furthermore, the bottom extension of basic amino acids appears to be most divergent containing multiple pathways for lysine biosynthesis and multiple gene sets for arginine biosynthesis.

## Modules complete in this genome
- Valine/isoleucine biosynthesis, pyruvate => valine / 2-oxobutanoate => isoleucine (M00019)
- Serine biosynthesis, glycerate-3P => serine (M00020)
- Shikimate pathway, phosphoenolpyruvate + erythrose-4P => chorismate (M00022)
- Tryptophan biosynthesis, chorismate => tryptophan (M00023)
- Phenylalanine biosynthesis, chorismate => phenylpyruvate => phenylalanine (M00024)
- Tyrosine biosynthesis, chorismate => HPP => tyrosine (M00025)
- Histidine biosynthesis, PRPP => histidine (M00026)
- Ornithine biosynthesis, glutamate => ornithine (M00028)
- Ectoine biosynthesis, aspartate => ectoine (M00033)
- Citrate cycle, first carbon oxidation, oxaloacetate => 2-oxoglutarate (M00010)
- Glycolysis, core module involving three-carbon compounds (M00002)
- PRPP biosynthesis, ribose-5P => PRPP (M00005)
- Pentose phosphate pathway, non-oxidative phase, fructose-6P => ribose-5P (M00007)
- Proline biosynthesis, glutamate => proline (M00015)
- Lysine biosynthesis, succinyl-DAP pathway, aspartate => lysine (M00016)
- Threonine biosynthesis, aspartate => homoserine => threonine (M00018)
- Isoleucine biosynthesis, threonine => 2-oxobutanoate => isoleucine (M00570)
- Leucine biosynthesis, 2-oxoisovalerate => 2-oxoisocaproate (M00432)
- Arginine biosynthesis, ornithine => arginine (M00844)
